Path2Models BMID000000141218: Aflatoxin biosynthesis
Organism: Burkholderia cenocepacia (strain AU 1054)
1 reaction and 4 genes.
The model assigns no subsystems; reactions are grouped by the KEGG pathway of their KEGG reaction, so a group may be only a fragment of its pathway. Arrows are two-way because the pipeline did not curate directions.

reaction | equation | compartment | EC | gene rule | PMID
MNXR358_i: Acetyl-CoA:carbon-dioxide ligase (ADP-forming) | H(+) + malonyl-CoA(5-) + ADP + phosphate <=> acetyl-CoA(4-) + ATP + bicarbonate | intracellular | 6.4.1.2 | Bcen_0121 or Bcen_0122 or Bcen_4406 or Bcen_6001 | -